KBase model GCF_000473245.1: Purine metabolism
Organism: Bacillus infantis NRRL B-14911
53 reactions and 47 genes.
The model file names no subsystems; reactions are grouped by the subsystem or pathway that their identifiers have in BiGG, VMH, KEGG or MetaCyc, so a group may be only a fragment of its pathway.

- Phosphate + Inosine <-> HYXN + Ribose 1-phosphate in the cytosol. inosine:phosphate alpha-D-ribosyltransferase (EC 2.4.2.1, 2.4.2.15), encoded by N288_RS14945 and N288_RS22950 and N288_RS16170.
- PRPP + HYXN -> PPi + H+ + IMP in the cytosol. IMP:diphosphate phospho-D-ribosyltransferase (EC 2.4.2.8), encoded by N288_RS00420.
- GTP + L-Aspartate + IMP -> Phosphate + GDP + 2 H+ + Adenylosuccinate in the cytosol. IMP:L-aspartate ligase (GDP-forming) (EC 6.3.4.4), encoded by N288_RS24060.
- Adenylosuccinate <-> AMP + Fumarate in the cytosol. N6-(1,2-dicarboxyethyl)AMP AMP-lyase (fumarate-forming) (EC 4.3.2.2), encoded by N288_RS01605.
- SAICAR <-> H+ + Fumarate + AICAR in the cytosol. 1-(5'-Phosphoribosyl)-5-amino-4-(N-succinocarboxamide)-imidazole AMP-lyase (EC 4.3.2.2), encoded by N288_RS01605.
- 10-Formyltetrahydrofolate + AICAR <-> Tetrahydrofolate + FAICAR in the cytosol. 10-Formyltetrahydrofolate:5'-phosphoribosyl-5-amino-4-imidazolecarboxamide formyltransferase (EC 2.1.2.3), encoded by N288_RS01645.
- 10-Formyltetrahydrofolate + GAR <-> H+ + Tetrahydrofolate + N-Formyl-GAR in the cytosol. 10-Formyltetrahydrofolate:5'-phosphoribosylglycinamide formyltransferase (EC 2.1.2.2), encoded by N288_RS01640.
- H2O + ATP + L-Glutamine + N-Formyl-GAR -> ADP + Phosphate + L-Glutamate + H+ + 5'-Phosphoribosylformylglycinamidine in the cytosol. 5'-Phosphoribosylformylglycinamide:L-glutamine amido-ligase (ADP-forming) (EC 6.3.5.3), encoded by N288_RS01620 and N288_RS01615 and N288_RS01625.
- ATP + 5'-Phosphoribosylformylglycinamidine <-> ADP + Phosphate + H+ + AIR in the cytosol. 2-(Formamido)-N1-(5-phosphoribosyl)acetamidine cyclo-ligase (ADP-forming) (EC 6.3.3.1), encoded by N288_RS01635.
- H2O + IMP <-> FAICAR in the cytosol. IMP 1,2-hydrolase (decyclizing) (EC 2.1.2.3, 3.5.4.10), encoded by N288_RS01645.
- H2O + NAD + IMP <-> NADH + H+ + XMP in the cytosol. IMP:NAD+ oxidoreductase (EC 1.1.1.205), encoded by N288_RS00080 and N288_RS13420.
- H2O + ATP + L-Glutamine + XMP -> PPi + AMP + L-Glutamate + 3 H+ + GMP in the cytosol. Xanthosine-5'-phosphate:L-glutamine amido-ligase (AMP-forming) (EC 6.3.5.2), no gene assigned.
- NADPH + 2 H+ + GMP -> NADP + NH3 + IMP in the cytosol. inosine-5'-phosphate:NADP+ oxidoreductase (aminating) (EC 1.6.6.8, 1.7.1.7), encoded by N288_RS01960.
- ATP + H+ + GMP <-> ADP + GDP in the cytosol. ATP:GMP phosphotransferase (EC 2.7.4.8), encoded by N288_RS08740.
- H2O + NAD + HYXN <-> NADH + H+ + XAN in the cytosol. hypoxanthine:NAD+ oxidoreductase (EC 1.17.1.4), encoded by N288_RS22755 or N288_RS22750 or N288_RS22745.
- H2O + NAD + XAN -> NADH + H+ + Urate in the cytosol. xanthine:NAD+ oxidoreductase (EC 1.1.1.204, 1.17.1.4), encoded by N288_RS22745 and N288_RS22755 and N288_RS22750.
- H2O + Xanthosine <-> D-Ribose + XAN in the cytosol. Xanthosine ribohydrolase (EC 3.2.2.1, 3.2.2.8), encoded by N288_RS15125 and N288_RS14730.
- H2O + Adenosine <-> D-Ribose + Adenine in the cytosol. Adenosine ribohydrolase (EC 3.2.2.1, 3.2.2.7, 3.2.2.8), encoded by N288_RS15125 and N288_RS14730.
- H2O + Inosine <-> D-Ribose + HYXN in the cytosol. Inosine ribohydrolase (EC 3.2.2.1, 3.2.2.2, 3.2.2.8), encoded by N288_RS15125 and N288_RS14730.
- H2O + Guanosine <-> D-Ribose + Guanine in the cytosol. Guanosine ribohydrolase (EC 3.2.2.1, 3.2.2.8), encoded by N288_RS15125 and N288_RS14730.
- Phosphate + Guanosine <-> Guanine + Ribose 1-phosphate in the cytosol. guanosine:phosphate alpha-D-ribosyltransferase (EC 2.4.2.1, 2.4.2.15), encoded by N288_RS14945 and N288_RS22950 and N288_RS16170.
- PRPP + Guanine -> PPi + H+ + GMP in the cytosol. GMP:diphosphate 5-phospho-alpha-D-ribosyltransferase (EC 2.4.2.22, 2.4.2.7, 2.4.2.8), encoded by N288_RS00420.
- Phosphate + Deoxyguanosine <-> Guanine + deoxyribose-1-phosphate in the cytosol. Deoxyguanosine:orthophosphate ribosyltransferase (EC 2.4.2.1, 2.4.2.4), encoded by N288_RS14945 and N288_RS22950 and N288_RS16170.
- Phosphate + Deoxyadenosine <-> Adenine + deoxyribose-1-phosphate in the cytosol. Deoxyadenosine:orthophosphate ribosyltransferase (EC 2.4.2.1), encoded by N288_RS14945 and N288_RS22950 and N288_RS16170.
- H2O + H+ + Adenine -> NH3 + HYXN in the cytosol. Adenine aminohydrolase (EC 3.5.4.2), encoded by N288_RS11055 and N288_RS01660.
- Phosphate + Deoxyinosine <-> HYXN + deoxyribose-1-phosphate in the cytosol. Deoxyinosine:orthophosphate ribosyltransferase (EC 2.4.2.1, 2.4.2.4), encoded by N288_RS14945 and N288_RS22950 and N288_RS16170.
- PRPP + Adenine -> PPi + AMP + H+ in the cytosol. AMP:diphosphate phospho-D-ribosyltransferase (EC 2.4.2.7, 2.4.2.8), encoded by N288_RS17455.
- Phosphate + Adenosine <-> Adenine + Ribose 1-phosphate in the cytosol. Adenosine:phosphate alpha-D-ribosyltransferase (EC 2.4.2.1), encoded by N288_RS14945 and N288_RS22950 and N288_RS16170.
- Phosphate + Xanthosine <-> XAN + Ribose 1-phosphate in the cytosol. Xanthosine:orthophosphate ribosyltransferase (EC 2.4.2.-, 2.4.2.1), encoded by N288_RS14945 and N288_RS22950 and N288_RS16170.
- PRPP + XAN -> PPi + H+ + XMP in the cytosol. XMP:pyrophosphate phosphoribosyltransferase (EC 2.4.2.22, 2.4.2.8), encoded by N288_RS00420 or N288_RS15475.
- ATP + AMP + H+ <-> 2 ADP in the cytosol. ATP:AMP phosphotransferase (EC 2.7.4.3), encoded by N288_RS00835.
- H+ + 5'-Phosphoribosyl-4-carboxy-5-aminoimidazole -> CO2 + AIR in the cytosol. 1-(5-Phospho-D-ribosyl)-5-amino-4-imidazolecarboxylate carboxy-lyase (EC 4.1.1.21), encoded by (N288_RS01595 and N288_RS01600) or N288_RS01600 or N288_RS01595.
- 5-Hydroxy-2-oxo-4-ureido-2,5-dihydro-1H-imidazole-5-carboxylate -> CO2 + (R)-Allantoin in the cytosol. rxn04457, no gene assigned.
- ATP + Deoxyguanosine <-> ADP + H+ + dGMP in the cytosol. ATP:deoxyguanosine 5'-phosphotransferase (EC 2.7.1.113), encoded by N288_RS00115 and N288_RS00120.
- ATP + H+ + dGMP <-> ADP + dGDP in the cytosol. ATP:(d)GMP phosphotransferase (EC 2.7.4.12, 2.7.4.8), encoded by N288_RS08740.
- ATP + dGDP <-> ADP + dGTP in the cytosol. ATP:dGDP phosphotransferase (EC 2.7.4.6), encoded by N288_RS15795.
- H2O + L-Glutamine + PRPP -> PPi + L-Glutamate + H+ + 5-Phosphoribosylamine in the cytosol. 5-phosphoribosylamine:diphosphate phospho-alpha-D-ribosyltransferase (glutamate-amidating) (EC 2.4.2.14), encoded by N288_RS01630.
- ATP + Glycine + 5-Phosphoribosylamine -> ADP + Phosphate + H+ + GAR in the cytosol. 5-Phospho-D-ribosylamine:glycine ligase (ADP-forming) (EC 6.3.4.13), encoded by N288_RS01650.
- ATP + GDP <-> ADP + GTP in the cytosol. ATP:GDP phosphotransferase (EC 2.7.4.6), encoded by N288_RS15795.
- ATP + L-Aspartate + 5'-Phosphoribosyl-4-carboxy-5-aminoimidazole -> ADP + Phosphate + H+ + SAICAR in the cytosol. 1-(5-Phosphoribosyl)-5-amino-4-carboxyimidazole:L-aspartate ligase (ADP-forming) (EC 6.3.2.6), encoded by N288_RS01610.
- ATP + IDP <-> ADP + ITP in the cytosol. ATP:IDP phosphotransferase (EC 2.7.4.6), encoded by N288_RS15795.
- H2O + ADPribose -> AMP + 2 H+ + ribose-5-phosphate in the cytosol. ADPribose ribophosphohydrolase (EC 3.6.1.-, 3.6.1.13, 3.6.1.21), encoded by N288_RS16215 and N288_RS03645.
- ATP + Deoxyadenosine <-> ADP + H+ + dAMP in the cytosol. ATP:deoxyadenosine 5'-phosphotransferase (EC 2.7.1.76), encoded by N288_RS00115 and N288_RS00120.
- ATP + H+ + dAMP <-> ADP + dADP in the cytosol. ATP:dAMP phosphotransferase (EC 2.7.4.11, 2.7.4.3), encoded by N288_RS00835.
- ATP + dADP <-> ADP + dATP in the cytosol. ATP:dADP phosphotransferase (EC 2.7.4.6), encoded by N288_RS15795.
- ADP + trdrd -> H2O + dADP + trdox in the cytosol. 2'-Deoxyadenosine 5'-diphosphate:oxidized-thioredoxin 2'-oxidoreductase (EC 1.17.4.1), encoded by N288_RS14565 or N288_RS14560.
- ATP + Sulfate <-> PPi + APS in the cytosol. ATP:sulfate adenylyltransferase (EC 2.7.7.4), encoded by N288_RS10550 and N288_RS12325.
- ATP + APS <-> ADP + 3-phosphoadenylylsulfate + H+ in the cytosol. ATP:adenylylsulfate 3'-phosphotransferase (EC 2.7.1.25), encoded by N288_RS12320 and N288_RS10555.
- ATP + GTP <-> AMP + 2 H+ + Guanosine 5'-triphosphate,3'-diphosphate in the cytosol. ATP:GTP 3'-diphosphotransferase (EC 2.7.6.5), encoded by N288_RS17450 or N288_RS07190.
- ATP -> PPi + H+ + cAMP in the cytosol. ATP diphosphate-lyase (cyclizing; 3',5'-cyclic-AMP-forming) (EC 4.6.1.1), encoded by N288_RS07180 or N288_RS07180.
- H2O + 2',3'-Cyclic AMP -> H+ + 3'-AMP in the cytosol. 2',3'-Cyclic AMP 3'-nucleotidohydrolase (EC 3.1.4.16), encoded by N288_RS07865 and N288_RS11705.
- H2O + 2',3'-Cyclic GMP -> H+ + Gp in the cytosol. 2',3'-Cyclic GMP 3'-nucleotidohydrolase (EC 3.1.4.16), encoded by N288_RS07865 and N288_RS11705.
- GDP + trdrd -> H2O + dGDP + trdox in the cytosol. 2'-Deoxyguanosine 5'-diphosphate:oxidized-thioredoxin 2'-oxidoreductase (EC 1.17.4.1), encoded by N288_RS14565 or N288_RS14560.

Genes: N288_RS00420, N288_RS14945, N288_RS22950, N288_RS16170, N288_RS01605, N288_RS22755, N288_RS22750, N288_RS22745, N288_RS12320, N288_RS10555, N288_RS01960, N288_RS00835, N288_RS11055, N288_RS01660, N288_RS01595, N288_RS01600, N288_RS00115, N288_RS00120, N288_RS15125, N288_RS14730, N288_RS17455, N288_RS01630, N288_RS15795, N288_RS24060, N288_RS08740, N288_RS01610, N288_RS15475, N288_RS01645, N288_RS16215, N288_RS03645, N288_RS01650, N288_RS14565, N288_RS14560, N288_RS10550, N288_RS12325, N288_RS17450, N288_RS07190, N288_RS07180, N288_RS01635, N288_RS07865, N288_RS11705, N288_RS00080, N288_RS13420, N288_RS01620, N288_RS01615, N288_RS01625, N288_RS01640